AGORA2 Escherichia coli P0302293 4: genome-scale metabolic model of Escherichia coli P0302293 4 (version 2.01)
AGORA2 reconstructs the metabolism of human-associated microbes: drafts from KBase/ModelSEED refined with the DEMETER pipeline (Heinken et al. 2023, PMID 36658342).

The model has 3201 reactions, 2615 metabolites and 923 genes. Metabolites by compartment: cytosol 1503, extracellular space 556, periplasm 556.

Subsystems (reactions, genes):
- Transport, periplasmatic: 1146, 0
- Exchange/demand reaction: 578, 103
- Glycerophospholipid metabolism: 190, 28
- Drug metabolism: 185, 4
- Fatty acid synthesis: 127, 10
- Nucleotide interconversion: 77, 47
- Reactions with no subsystem: 38, 12
- Cell wall biosynthesis: 36, 23
- Arginine and proline metabolism: 35, 29
- Glycolysis/gluconeogenesis: 33, 43
- Lipopolysaccharide biosynthesis: 30, 21
- Valine, leucine, and isoleucine metabolism: 29, 30
- Ubiquinone and other terpenoid-quinone biosynthesis: 28, 18
- Phenylalanine metabolism: 27, 28
- Pentose phosphate pathway: 27, 22
- Citric acid cycle: 25, 34
- Pyruvate metabolism: 24, 35
- Folate metabolism: 24, 19
- Pyrimidine synthesis: 23, 17
- Glycine, serine, alanine, and threonine metabolism: 21, 27
- Methionine and cysteine metabolism: 20, 22
- Vitamin B12 metabolism: 20, 11
- Starch and sucrose metabolism: 20, 15
- Peptide metabolism: 18, 8
- NAD metabolism: 18, 16
- Fructose and mannose metabolism: 18, 16
- Biotin metabolism: 17, 9
- Glyoxylate and dicarboxylate metabolism: 17, 25
- Tyrosine metabolism: 16, 16
- Pentose and glucuronate interconversions: 16, 15
- Terpenoid backbone biosynthesis: 16, 9
- Lysine metabolism: 15, 13
- Purine catabolism: 15, 16
- Vitamin B6 metabolism: 14, 13
- Aminosugar metabolism: 14, 13
- Thiamine metabolism: 14, 14
- Vitamin B2 metabolism: 14, 13
- Purine synthesis: 13, 12
- CoA synthesis: 12, 11
- Histidine metabolism: 12, 9
- Pyrimidine catabolism: 12, 7
- Propanoate metabolism: 11, 13
- Glutamate metabolism: 11, 24
- Tryptophan metabolism: 11, 12
- Galactose metabolism: 11, 11
- Fatty acid oxidation: 10, 7
- Alanine and aspartate metabolism: 10, 13
- Butanoate metabolism: 9, 8
- Heme synthesis: 9, 8
- Glutathione metabolism: 8, 13
- Sulfur metabolism: 8, 10
- Urea cycle: 7, 10
- Ascorbate and aldarate metabolism: 6, 4
- Nitrogen metabolism: 6, 3
- Unassigned: 5, 3
- Nucleotide salvage pathway: 4, 4
- Others: 4, 4
- Cholesterol metabolism: 4, 3
- Bile acid metabolism: 3, 0
- Tetrahydrobiopterin metabolism: 3, 2
- Plant polysaccharide degradation: 3, 1
- Inositol phosphate metabolism: 3, 1
- ROS detoxification: 3, 6
- Aminobenzoate degradation: 2, 2
- Beta-alanine metabolism: 2, 2
- Nucleotide sugar metabolism: 2, 6
- tRNA Charging: 2, 2
- Carbon fixation pathways in prokaryotes: 1, 2
- Benzoate degradation: 1, 0
- Transport, extracellular: 1, 0
- Biosynthesis of siderophore group nonribosomal peptides: 1, 1
- Heparan sulfate degradation: 1, 1
- Miscellaneous: 1, 2
- Squalene and cholesterol synthesis: 1, 1
- Oxidative phosphorylation: 1, 1
- Selenoamino acid metabolism: 1, 1
- Naphthalene degradation: 1, 1